A KEGG organism pathway
Organism: Cryptococcus deneoformans B-3501A (Eukaryotes > Fungi > Basidiomycetes > Tremellomycetes)
The steps and any description are KEGG's general ones. This genome's genes are matched to them by orthology.

Reaction sequence 1:
Step 1: Pyruvate => (S)-2-Acetolactate. (S)-2-Acetolactate + CO2 <=> 2 Pyruvate (R00226, EC 2.2.1.6). Catalysed by acetolactate synthase I/II/III large subunit: CNBA2410; acetolactate synthase I/III small subunit: CNBN1410.
Step 2: (S)-2-Acetolactate <=> 3-Hydroxy-3-methyl-2-oxobutanoic acid (R05071, EC 1.1.1.86). Catalysed by ketol-acid reductoisomerase: CNBF2210.
Step 3: 3-Hydroxy-3-methyl-2-oxobutanoic acid => (R)-2,3-Dihydroxy-3-methylbutanoate. (R)-2,3-Dihydroxy-3-methylbutanoate + NADP+ <=> 3-Hydroxy-3-methyl-2-oxobutanoic acid + NADPH + H+ (R04440, EC 1.1.1.86). Catalysed by ketol-acid reductoisomerase: CNBF2210.
  Alternative to steps 2-3: (S)-2-Acetolactate => (R)-2,3-Dihydroxy-3-methylbutanoate. (R)-2,3-Dihydroxy-3-methylbutanoate + NADP+ <=> (S)-2-Acetolactate + NADPH + H+ (R04439, EC 1.1.1.86). Catalysed by ketol-acid reductoisomerase: CNBF2210.
Step 4: (R)-2,3-Dihydroxy-3-methylbutanoate => 3-Methyl-2-oxobutanoic acid. (R)-2,3-Dihydroxy-3-methylbutanoate <=> 3-Methyl-2-oxobutanoic acid + H2O (R04441, EC 4.2.1.9). Catalysed by dihydroxy-acid dehydratase: CNBL1470.
Step 5: 3-Methyl-2-oxobutanoic acid <=> L-Valine. L-Valine + 2-Oxoglutarate <=> 3-Methyl-2-oxobutanoic acid + L-Glutamate (R01214, EC 2.6.1.42). Catalysed by branched-chain amino acid aminotransferase: CNBL3080, CNBN0970.
Step 6: New starting compound: 2-Oxobutanoate => (S)-2-Aceto-2-hydroxybutanoate. Pyruvate + 2-Oxobutanoate <=> (S)-2-Aceto-2-hydroxybutanoate + CO2 (R08648, EC 2.2.1.6). Catalysed by acetolactate synthase I/II/III large subunit: CNBA2410; acetolactate synthase I/III small subunit: CNBN1410.
Step 7: (S)-2-Aceto-2-hydroxybutanoate <=> (R)-3-Hydroxy-3-methyl-2-oxopentanoate (R05069, EC 1.1.1.86). Catalysed by ketol-acid reductoisomerase: CNBF2210.
Step 8: (R)-3-Hydroxy-3-methyl-2-oxopentanoate => (R)-2,3-Dihydroxy-3-methylpentanoate. (R)-2,3-Dihydroxy-3-methylpentanoate + NADP+ <=> (R)-3-Hydroxy-3-methyl-2-oxopentanoate + NADPH + H+ (R05068, EC 1.1.1.86). Catalysed by ketol-acid reductoisomerase: CNBF2210.
Step 9: (R)-2,3-Dihydroxy-3-methylpentanoate => (S)-3-Methyl-2-oxopentanoic acid. (R)-2,3-Dihydroxy-3-methylpentanoate <=> (S)-3-Methyl-2-oxopentanoic acid + H2O (R05070, EC 4.2.1.9). Catalysed by dihydroxy-acid dehydratase: CNBL1470.
Step 10: (S)-3-Methyl-2-oxopentanoic acid <=> L-Isoleucine. L-Isoleucine + 2-Oxoglutarate <=> (S)-3-Methyl-2-oxopentanoic acid + L-Glutamate (R02199, EC 2.6.1.42). Catalysed by branched-chain amino acid aminotransferase: CNBL3080, CNBN0970.

Reaction sequence 2:
Step 1: 5-Phospho-alpha-D-ribose 1-diphosphate => 1-(5-Phospho-D-ribosyl)-ATP. 1-(5-Phospho-D-ribosyl)-ATP + Diphosphate <=> ATP + 5-Phospho-alpha-D-ribose 1-diphosphate (R01071, EC 2.4.2.17). Catalysed by ATP phosphoribosyltransferase: CNBD4810.
Step 2: 1-(5-Phospho-D-ribosyl)-ATP => Phosphoribosyl-AMP. 1-(5-Phospho-D-ribosyl)-ATP + H2O <=> Phosphoribosyl-AMP + Diphosphate (R04035, EC 3.6.1.31). Catalysed by phosphoribosyl-ATP pyrophosphohydrolase / phosphoribosyl-AMP cyclohydrolase / histidinol dehydrogenase: CNBD0280.
Step 3: Phosphoribosyl-AMP => 5-(5-Phospho-D-ribosylaminoformimino)-1-(5-phosphoribosyl)-imidazole-4-carboxamide. Phosphoribosyl-AMP + H2O <=> 5-(5-Phospho-D-ribosylaminoformimino)-1-(5-phosphoribosyl)-imidazole-4-carboxamide (R04037, EC 3.5.4.19). Catalysed by phosphoribosyl-ATP pyrophosphohydrolase / phosphoribosyl-AMP cyclohydrolase / histidinol dehydrogenase: CNBD0280.
Step 4: 5-(5-Phospho-D-ribosylaminoformimino)-1-(5-phosphoribosyl)-imidazole-4-carboxamide <=> N-(5'-Phospho-D-1'-ribulosylformimino)-5-amino-1-(5''-phospho-D-ribosyl)-4-imidazolecarboxamide (R04640, EC 5.3.1.16). Catalysed by phosphoribosylformimino-5-aminoimidazole carboxamide ribotide isomerase: CNBB4260.
Step 5: N-(5'-Phospho-D-1'-ribulosylformimino)-5-amino-1-(5''-phospho-D-ribosyl)-4-imidazolecarboxamide => D-erythro-1-(Imidazol-4-yl)glycerol 3-phosphate. N-(5'-Phospho-D-1'-ribulosylformimino)-5-amino-1-(5''-phospho-D-ribosyl)-4-imidazolecarboxamide + L-Glutamine <=> D-erythro-1-(Imidazol-4-yl)glycerol 3-phosphate + 1-(5'-Phosphoribosyl)-5-amino-4-imidazolecarboxamide + L-Glutamate (R04558, EC 4.3.2.10). Catalysed by imidazole glycerol-phosphate synthase: CNBA7020.
Step 6: D-erythro-1-(Imidazol-4-yl)glycerol 3-phosphate => 3-(Imidazol-4-yl)-2-oxopropyl phosphate. D-erythro-1-(Imidazol-4-yl)glycerol 3-phosphate <=> 3-(Imidazol-4-yl)-2-oxopropyl phosphate + H2O (R03457, EC 4.2.1.19). Catalysed by imidazoleglycerol-phosphate dehydratase: CNBL1590.
Step 7: 3-(Imidazol-4-yl)-2-oxopropyl phosphate => L-Histidinol phosphate. L-Histidinol phosphate + 2-Oxoglutarate <=> 3-(Imidazol-4-yl)-2-oxopropyl phosphate + L-Glutamate (R03243, EC 2.6.1.9). Catalysed by histidinol-phosphate aminotransferase: CNBB2670.
Step 8: L-Histidinol phosphate => L-Histidinol. L-Histidinol phosphate + H2O <=> L-Histidinol + Orthophosphate (R03013, EC 3.1.3.15). Catalysed by histidinol-phosphatase (PHP family): CNBC2390.
Step 9: L-Histidinol => L-Histidinal. L-Histidinol + NAD+ <=> L-Histidinal + NADH + H+ (R03012, EC 1.1.1.23). Catalysed by phosphoribosyl-ATP pyrophosphohydrolase / phosphoribosyl-AMP cyclohydrolase / histidinol dehydrogenase: CNBD0280.
Step 10: L-Histidinal => L-Histidine. L-Histidinal + H2O + NAD+ <=> L-Histidine + NADH + H+ (R01163, EC 1.1.1.23). Catalysed by phosphoribosyl-ATP pyrophosphohydrolase / phosphoribosyl-AMP cyclohydrolase / histidinol dehydrogenase: CNBD0280.

Reaction sequence 3:
Step 1: Phosphoenolpyruvate + D-Erythrose 4-phosphate => 2-Dehydro-3-deoxy-D-arabino-heptonate 7-phosphate. Phosphoenolpyruvate + D-Erythrose 4-phosphate + H2O <=> 2-Dehydro-3-deoxy-D-arabino-heptonate 7-phosphate + Orthophosphate (R01826, EC 2.5.1.54). Catalysed by 3-deoxy-7-phosphoheptulonate synthase: CNBC3040, CNBD1210, CNBI0210.
Step 2: 2-Dehydro-3-deoxy-D-arabino-heptonate 7-phosphate => 3-Dehydroquinate. 2-Dehydro-3-deoxy-D-arabino-heptonate 7-phosphate <=> 3-Dehydroquinate + Orthophosphate (R03083, EC 4.2.3.4). Catalysed by pentafunctional AROM polypeptide: CNBB3730.
Step 3: 3-Dehydroquinate => 3-Dehydroshikimate. 3-Dehydroquinate <=> 3-Dehydroshikimate + H2O (R03084, EC 4.2.1.10). Catalysed by pentafunctional AROM polypeptide: CNBB3730.
Step 4: 3-Dehydroshikimate => Shikimate. Shikimate + NADP+ <=> 3-Dehydroshikimate + NADPH + H+ (R02413, EC 1.1.1.25). Catalysed by pentafunctional AROM polypeptide: CNBB3730.
Step 5: Shikimate => Shikimate 3-phosphate. ATP + Shikimate <=> ADP + Shikimate 3-phosphate (R02412, EC 2.7.1.71). Catalysed by pentafunctional AROM polypeptide: CNBB3730.
Step 6: Shikimate 3-phosphate => 5-O-(1-Carboxyvinyl)-3-phosphoshikimate. Phosphoenolpyruvate + Shikimate 3-phosphate <=> Orthophosphate + 5-O-(1-Carboxyvinyl)-3-phosphoshikimate (R03460, EC 2.5.1.19). Catalysed by pentafunctional AROM polypeptide: CNBB3730.
Step 7: 5-O-(1-Carboxyvinyl)-3-phosphoshikimate => Chorismate. 5-O-(1-Carboxyvinyl)-3-phosphoshikimate <=> Chorismate + Orthophosphate (R01714, EC 4.2.3.5). Catalysed by chorismate synthase: CNBL2690.

Reaction sequence 4:
Step 1: 2-Oxoglutarate + Acetyl-CoA => (R)-2-Hydroxybutane-1,2,4-tricarboxylate. Acetyl-CoA + H2O + 2-Oxoglutarate <=> (R)-2-Hydroxybutane-1,2,4-tricarboxylate + CoA (R00271, EC 2.3.3.14). Catalysed by homocitrate synthase: CNBD5100.
Step 2: (R)-2-Hydroxybutane-1,2,4-tricarboxylate => (Z)-But-1-ene-1,2,4-tricarboxylate. (R)-2-Hydroxybutane-1,2,4-tricarboxylate <=> (Z)-But-1-ene-1,2,4-tricarboxylate + H2O (R03444, EC 4.2.1.-). Catalysed by homoaconitase: CNBM1650.
Step 3: (Z)-But-1-ene-1,2,4-tricarboxylate => Homoisocitrate. Homoisocitrate <=> (Z)-But-1-ene-1,2,4-tricarboxylate + H2O (R04371, EC 4.2.1.36). Catalysed by homoaconitate hydratase: CNBK2910.
Step 4: Homoisocitrate => 2-Oxoadipate. Homoisocitrate + NAD+ <=> 2-Oxoadipate + CO2 + NADH + H+ (R01934, EC 1.1.1.87). Catalysed by homoisocitrate dehydrogenase: CNBD2460.
Step 5: 2-Oxoadipate <=> L-2-Aminoadipate. L-2-Aminoadipate + 2-Oxoglutarate <=> 2-Oxoadipate + L-Glutamate (R01939, EC 2.6.1.39). Catalysed by aromatic amino acid aminotransferase I / 2-aminoadipate transaminase: CNBB2510, CNBB2710, CNBF0280.
Step 6: L-2-Aminoadipate => L-2-Aminoadipate adenylate. L-2-Aminoadipate + ATP <=> L-2-Aminoadipate adenylate + Diphosphate (R03098, EC 1.2.1.95). Catalysed by L-2-aminoadipate reductase: CNBG4570.
Step 7: L-2-Aminoadipate adenylate => alpha-Aminoadipoyl-S-acyl enzyme. L-2-Aminoadipate adenylate + Holo-Lys2 <=> alpha-Aminoadipoyl-S-acyl enzyme + AMP (R04863, EC 1.2.1.95). Catalysed by L-2-aminoadipate reductase: CNBG4570.
Step 8: alpha-Aminoadipoyl-S-acyl enzyme => L-2-Aminoadipate 6-semialdehyde. alpha-Aminoadipoyl-S-acyl enzyme + NADPH + H+ <=> L-2-Aminoadipate 6-semialdehyde + Holo-Lys2 + NADP+ (R04390, EC 1.2.1.95). Catalysed by L-2-aminoadipate reductase: CNBG4570.
Step 9: L-2-Aminoadipate 6-semialdehyde => N6-(L-1,3-Dicarboxypropyl)-L-lysine. N6-(L-1,3-Dicarboxypropyl)-L-lysine + NADP+ + H2O <=> L-Glutamate + L-2-Aminoadipate 6-semialdehyde + NADPH + H+ (R02315, EC 1.5.1.10). Catalysed by spermidine synthase / saccharopine dehydrogenase (NADP+, L-glutamate-forming): CNBG3640.
Step 10: N6-(L-1,3-Dicarboxypropyl)-L-lysine => L-Lysine. N6-(L-1,3-Dicarboxypropyl)-L-lysine + NAD+ + H2O <=> L-Lysine + 2-Oxoglutarate + NADH + H+ (R00715, EC 1.5.1.7). Catalysed by saccharopine dehydrogenase (NAD+, L-lysine forming): CNBD0140.

Reaction sequence 5:
Step 1: Chorismate => Anthranilate. Chorismate + Ammonia <=> Anthranilate + Pyruvate + H2O (R00985, EC 4.1.3.27). Catalysed by anthranilate synthase component I: CNBF1400; anthranilate synthase / indole-3-glycerol phosphate synthase / phosphoribosylanthranilate isomerase: CNBH0530. Alternatively: Chorismate + L-Glutamine <=> Anthranilate + Pyruvate + L-Glutamate (R00986, EC 4.1.3.27). Catalysed by anthranilate synthase component I: CNBF1400; anthranilate synthase / indole-3-glycerol phosphate synthase / phosphoribosylanthranilate isomerase: CNBH0530.
Step 2: Anthranilate => N-(5-Phospho-D-ribosyl)anthranilate. N-(5-Phospho-D-ribosyl)anthranilate + Diphosphate <=> Anthranilate + 5-Phospho-alpha-D-ribose 1-diphosphate (R01073, EC 2.4.2.18). Catalysed by anthranilate phosphoribosyltransferase: CNBA7720.
Step 3: N-(5-Phospho-D-ribosyl)anthranilate <=> 1-(2-Carboxyphenylamino)-1-deoxy-D-ribulose 5-phosphate (R03509, EC 5.3.1.24). Catalysed by anthranilate synthase / indole-3-glycerol phosphate synthase / phosphoribosylanthranilate isomerase: CNBH0530.
Step 4: 1-(2-Carboxyphenylamino)-1-deoxy-D-ribulose 5-phosphate => Indoleglycerol phosphate. 1-(2-Carboxyphenylamino)-1-deoxy-D-ribulose 5-phosphate <=> Indoleglycerol phosphate + CO2 + H2O (R03508, EC 4.1.1.48). Catalysed by anthranilate synthase / indole-3-glycerol phosphate synthase / phosphoribosylanthranilate isomerase: CNBH0530.
Step 5: Indoleglycerol phosphate => L-Tryptophan. L-Serine + Indoleglycerol phosphate <=> L-Tryptophan + D-Glyceraldehyde 3-phosphate + H2O (R02722, EC 4.2.1.20). Catalysed by tryptophan synthase: CNBA6100.

Reaction sequence 6:
Step 1: Glycerone phosphate <=> D-Glyceraldehyde 3-phosphate. D-Glyceraldehyde 3-phosphate <=> Glycerone phosphate (R01015, EC 5.3.1.1). Catalysed by triosephosphate isomerase (TIM): CNBE5000.
Step 2: D-Glyceraldehyde 3-phosphate <=> 3-Phospho-D-glyceroyl phosphate. D-Glyceraldehyde 3-phosphate + Orthophosphate + NAD+ <=> 3-Phospho-D-glyceroyl phosphate + NADH + H+ (R01061, EC 1.2.1.12). Catalysed by glyceraldehyde 3-phosphate dehydrogenase (phosphorylating): CNBF1640, CNBH0320.
Step 3: 3-Phospho-D-glyceroyl phosphate <=> 3-Phospho-D-glycerate. ATP + 3-Phospho-D-glycerate <=> ADP + 3-Phospho-D-glyceroyl phosphate (R01512, EC 2.7.2.3). Catalysed by phosphoglycerate kinase: CNBG2530.
Step 4: 3-Phospho-D-glycerate <=> 2-Phospho-D-glycerate. 2-Phospho-D-glycerate <=> 3-Phospho-D-glycerate (R01518, EC 5.4.2.12). Catalysed by 2,3-bisphosphoglycerate-independent phosphoglycerate mutase: CNBK3140.
Step 5: 2-Phospho-D-glycerate <=> Phosphoenolpyruvate. 2-Phospho-D-glycerate <=> Phosphoenolpyruvate + H2O (R00658, EC 4.2.1.11). Catalysed by enolase 1/2/3: CNBC7070, CNBE5270.
Step 6: Phosphoenolpyruvate => Pyruvate. ATP + Pyruvate <=> ADP + Phosphoenolpyruvate (R00200, EC 2.7.1.40). Catalysed by pyruvate kinase: CNBC4130.

Reaction sequence 7:
Step 1: L-Aspartate => 4-Phospho-L-aspartate. ATP + L-Aspartate <=> ADP + 4-Phospho-L-aspartate (R00480, EC 2.7.2.4). Catalysed by aspartate kinase: CNBH1910.
Step 2: 4-Phospho-L-aspartate => L-Aspartate 4-semialdehyde. L-Aspartate 4-semialdehyde + Orthophosphate + NADP+ <=> 4-Phospho-L-aspartate + NADPH + H+ (R02291, EC 1.2.1.11). Catalysed by aspartate-semialdehyde dehydrogenase: CNBA2300.
Step 3: L-Aspartate 4-semialdehyde => L-Homoserine. L-Homoserine + NAD+ <=> L-Aspartate 4-semialdehyde + NADH + H+ (R01773, EC 1.1.1.3). Catalysed by homoserine dehydrogenase: CNBJ1420. Alternatively: L-Homoserine + NADP+ <=> L-Aspartate 4-semialdehyde + NADPH + H+ (R01775, EC 1.1.1.3). Catalysed by homoserine dehydrogenase: CNBJ1420.
Step 4: L-Homoserine => O-Phospho-L-homoserine. ATP + L-Homoserine <=> ADP + O-Phospho-L-homoserine (R01771, EC 2.7.1.39). Catalysed by homoserine kinase: CNBH2800.
Step 5: O-Phospho-L-homoserine => L-Threonine. O-Phospho-L-homoserine + H2O <=> L-Threonine + Orthophosphate (R01466, EC 4.2.3.1). Catalysed by threonine synthase: CNBB4560.

Reaction sequence 8:
Step 1: L-Glutamate => N-Acetyl-L-glutamate. Acetyl-CoA + L-Glutamate <=> CoA + N-Acetyl-L-glutamate (R00259, EC 2.3.1.1). Catalysed by amino-acid N-acetyltransferase: CNBC2740; glutamate N-acetyltransferase / amino-acid N-acetyltransferase: CNBD2760.
Step 2: N-Acetyl-L-glutamate => N-Acetyl-L-glutamate 5-phosphate. ATP + N-Acetyl-L-glutamate <=> ADP + N-Acetyl-L-glutamate 5-phosphate (R02649, EC 2.7.2.8). Catalysed by N-acetyl-gamma-glutamyl-phosphate reductase / acetylglutamate kinase: CNBF2460.
Step 3: N-Acetyl-L-glutamate 5-phosphate => N-Acetyl-L-glutamate 5-semialdehyde. N-Acetyl-L-glutamate 5-semialdehyde + Orthophosphate + NADP+ <=> N-Acetyl-L-glutamate 5-phosphate + NADPH + H+ (R03443, EC 1.2.1.38). Catalysed by N-acetyl-gamma-glutamyl-phosphate reductase / acetylglutamate kinase: CNBF2460.
Step 4: N-Acetyl-L-glutamate 5-semialdehyde => N-Acetylornithine. N-Acetylornithine + 2-Oxoglutarate <=> N-Acetyl-L-glutamate 5-semialdehyde + L-Glutamate (R02283, EC 2.6.1.11). Catalysed by acetylornithine aminotransferase: CNBA5830.
Step 5: N-Acetylornithine => L-Ornithine. N-Acetylornithine + L-Glutamate <=> L-Ornithine + N-Acetyl-L-glutamate (R02282, EC 2.3.1.35). Catalysed by glutamate N-acetyltransferase / amino-acid N-acetyltransferase: CNBD2760.

Reaction sequence 9:
Step 1: D-Fructose 6-phosphate + D-Glyceraldehyde 3-phosphate <=> D-Erythrose 4-phosphate + D-Xylulose 5-phosphate (R01067, EC 2.2.1.1). Catalysed by transketolase: CNBD5360.
Step 2: D-Erythrose 4-phosphate + D-Fructose 6-phosphate <=> Sedoheptulose 7-phosphate + D-Glyceraldehyde 3-phosphate. Sedoheptulose 7-phosphate + D-Glyceraldehyde 3-phosphate <=> D-Erythrose 4-phosphate + D-Fructose 6-phosphate (R08575, EC 2.2.1.2). Catalysed by transaldolase: CNBB0660, CNBK0310.
Step 3: Sedoheptulose 7-phosphate + D-Glyceraldehyde 3-phosphate <=> D-Ribose 5-phosphate + D-Xylulose 5-phosphate (R01641, EC 2.2.1.1). Catalysed by transketolase: CNBD5360.
Step 4: D-Xylulose 5-phosphate <=> D-Ribulose 5-phosphate. D-Ribulose 5-phosphate <=> D-Xylulose 5-phosphate (R01529, EC 5.1.3.1). Catalysed by ribulose-phosphate 3-epimerase: CNBA6440.
Step 5: D-Ribulose 5-phosphate <=> D-Ribose 5-phosphate. D-Ribose 5-phosphate <=> D-Ribulose 5-phosphate (R01056, EC 5.3.1.6). Catalysed by ribose 5-phosphate isomerase A: CNBD1280; ribose 5-phosphate isomerase B: CNBA7880.

Reaction sequence 10:
Step 1: Oxaloacetate + Acetyl-CoA => Citrate. Citrate + CoA <=> Acetyl-CoA + H2O + Oxaloacetate (R00351, EC 2.3.3.1). Catalysed by citrate synthase: CNBA0490.
Step 2: Citrate => Isocitrate. Citrate <=> cis-Aconitate + H2O (R01325, EC 4.2.1.3). Catalysed by aconitate hydratase: CNBD3720, CNBG3200. Then: Isocitrate <=> cis-Aconitate + H2O (R01900, EC 4.2.1.3). Catalysed by aconitate hydratase: CNBD3720, CNBG3200. Alternatively: Citrate <=> Isocitrate (R01324, EC 4.2.1.3). Catalysed by aconitate hydratase: CNBD3720, CNBG3200.
Step 3: Isocitrate => 2-Oxoglutarate. Isocitrate + NADP+ <=> Oxalosuccinate + NADPH + H+ (R01899, EC 1.1.1.42). Catalysed by isocitrate dehydrogenase: CNBB1650. Then: Oxalosuccinate <=> 2-Oxoglutarate + CO2 (R00268, EC 1.1.1.42). Catalysed by isocitrate dehydrogenase: CNBB1650. Alternatively: Isocitrate + NADP+ <=> 2-Oxoglutarate + CO2 + NADPH + H+ (R00267, EC 1.1.1.42). Catalysed by isocitrate dehydrogenase: CNBB1650. Alternatively: Isocitrate + NAD+ <=> 2-Oxoglutarate + CO2 + NADH + H+ (R00709, EC 1.1.1.41). Catalysed by isocitrate dehydrogenase (NAD+): CNBA4420, CNBJ1400.

Reaction sequence 11:
Step 1: Chorismate <=> Prephenate (R01715, EC 5.4.99.5). Catalysed by chorismate mutase: CNBM0710.
Step 2: Prephenate => 3-(4-Hydroxyphenyl)pyruvate. Prephenate + NADP+ <=> 3-(4-Hydroxyphenyl)pyruvate + CO2 + NADPH + H+ (R01730, EC 1.3.1.13). Catalysed by prephenate dehydrogenase (NADP+): CNBK0170.
Step 3: 3-(4-Hydroxyphenyl)pyruvate => L-Tyrosine. L-Tyrosine + 2-Oxoglutarate <=> 3-(4-Hydroxyphenyl)pyruvate + L-Glutamate (R00734, EC 2.6.1.1, 2.6.1.5, 2.6.1.57, 2.6.1.9). Catalysed by histidinol-phosphate aminotransferase: CNBB2670; aromatic amino acid aminotransferase I / 2-aminoadipate transaminase: CNBB2510, CNBB2710, CNBF0280; aspartate aminotransferase, mitochondrial: CNBE1690, CNBM0360, CNBM0840.

Reaction sequence 12:
Step 1: L-Glutamate => L-Glutamyl 5-phosphate. ATP + L-Glutamate <=> ADP + L-Glutamyl 5-phosphate (R00239, EC 2.7.2.11). Catalysed by glutamate 5-kinase: CNBL0510.
Step 2: L-Glutamyl 5-phosphate => L-Glutamate 5-semialdehyde. L-Glutamate 5-semialdehyde + Orthophosphate + NADP+ <=> L-Glutamyl 5-phosphate + NADPH + H+ (R03313, EC 1.2.1.41). Catalysed by glutamate-5-semialdehyde dehydrogenase: CNBI0580.
Step 3: L-Glutamate 5-semialdehyde => (S)-1-Pyrroline-5-carboxylate. L-Glutamate 5-semialdehyde <=> (S)-1-Pyrroline-5-carboxylate + H2O (R03314). Non-enzymatic.
Step 4: (S)-1-Pyrroline-5-carboxylate => L-Proline. L-Proline + NADP+ <=> (S)-1-Pyrroline-5-carboxylate + NADPH + H+ (R01251, EC 1.5.1.2). Catalysed by pyrroline-5-carboxylate reductase: CNBF3820.

Reaction sequence 13:
Step 1: Carbamoyl phosphate + L-Ornithine => L-Citrulline. Carbamoyl phosphate + L-Ornithine <=> Orthophosphate + L-Citrulline (R01398, EC 2.1.3.3). Catalysed by ornithine carbamoyltransferase: CNBC2880.
Step 2: L-Citrulline + L-Aspartate => N-(L-Arginino)succinate. ATP + L-Citrulline + L-Aspartate <=> AMP + Diphosphate + N-(L-Arginino)succinate (R01954, EC 6.3.4.5). Catalysed by argininosuccinate synthase: CNBD5570.
Step 3: N-(L-Arginino)succinate => L-Arginine + Fumarate. N-(L-Arginino)succinate <=> Fumarate + L-Arginine (R01086, EC 4.3.2.1). Catalysed by argininosuccinate lyase: CNBC2750.

Reaction sequence 14:
Step 1: L-Serine + L-Homocysteine => L-Cystathionine. L-Serine + L-Homocysteine <=> L-Cystathionine + H2O (R01290, EC 4.2.1.22). Catalysed by cystathionine beta-synthase: CNBA5980.
Step 2: L-Cystathionine => L-Cysteine. L-Cystathionine + H2O <=> L-Cysteine + Ammonia + 2-Oxobutanoate (R01001, EC 4.4.1.1). Catalysed by cystathionine gamma-lyase: CNBN1680.

Reaction sequence 15 (genes listed for only part of it):
Step 1: L-Aspartate => 4-Phospho-L-aspartate. Reaction R00480 (CNBH1910), as in step 1 of reaction sequence 7.
Step 2: 4-Phospho-L-aspartate => L-Aspartate 4-semialdehyde. Reaction R02291 (CNBA2300), as in step 2 of reaction sequence 7.
Step 3: L-Aspartate 4-semialdehyde => L-Homoserine. Reaction R01773 (CNBJ1420), as in step 3 of reaction sequence 7. Alternatively: Reaction R01775 (CNBJ1420), as in step 3 of reaction sequence 7.
Step 4: L-Homoserine => O-Succinyl-L-homoserine. Succinyl-CoA + L-Homoserine <=> CoA + O-Succinyl-L-homoserine (R01777, EC 2.3.1.46). Catalysed by homoserine O-acetyltransferase/O-succinyltransferase: CNBI1850.
Step 5: O-Succinyl-L-homoserine => L-Cystathionine. O-Succinyl-L-homoserine + L-Cysteine <=> L-Cystathionine + Succinate (R03260, EC 2.5.1.48). Catalysed by cystathionine gamma-synthase: CNBC6060.
Step 6: From the product of step 3: L-Homoserine => O-Phospho-L-homoserine. Reaction R01771 (CNBH2800), as in step 4 of reaction sequence 7.
Step 7: O-Phospho-L-homoserine => L-Cystathionine. Reaction R13363. No gene is listed for this step.
Step 8: L-Cystathionine => L-Homocysteine. Reaction R01286. No gene is listed for this step.
Step 9: L-Homocysteine => L-Methionine. 5-Methyltetrahydropteroyltri-L-glutamate + L-Homocysteine <=> Tetrahydropteroyltri-L-glutamate + L-Methionine (R04405, EC 2.1.1.14). Catalysed by 5-methyltetrahydropteroyltriglutamate--homocysteine methyltransferase: CNBK1240.

Reaction sequence 16 (genes listed for only part of it):
Step 1: 3-Phospho-D-glycerate <=> 3-Phosphonooxypyruvate. 3-Phospho-D-glycerate + NAD+ <=> 3-Phosphonooxypyruvate + NADH + H+ (R01513, EC 1.1.1.95). Catalysed by D-3-phosphoglycerate dehydrogenase / 2-oxoglutarate reductase: CNBA7340.
Step 2: 3-Phosphonooxypyruvate <=> O-Phospho-L-serine. O-Phospho-L-serine + 2-Oxoglutarate <=> 3-Phosphonooxypyruvate + L-Glutamate (R04173, EC 2.6.1.52). Catalysed by phosphoserine aminotransferase: CNBL0630.
Step 3: O-Phospho-L-serine => L-Serine. Reaction R00582. No gene is listed for this step.

Reaction sequence 17 (genes listed for only part of it):
Step 1: D-Ribulose 5-phosphate + Formaldehyde <=> D-arabino-Hex-3-ulose 6-phosphate. Reaction R05338. No gene is listed for this step.
Step 2: D-arabino-Hex-3-ulose 6-phosphate <=> D-Fructose 6-phosphate. Reaction R05339. No gene is listed for this step.
Step 3: D-Fructose 6-phosphate <=> D-Fructose 1,6-bisphosphate. ATP + D-Fructose 6-phosphate <=> ADP + D-Fructose 1,6-bisphosphate (R00756, EC 2.7.1.11). Catalysed by 6-phosphofructokinase 1: CNBJ2390.
Step 4: D-Fructose 1,6-bisphosphate <=> D-Glyceraldehyde 3-phosphate. D-Fructose 1,6-bisphosphate <=> Glycerone phosphate + D-Glyceraldehyde 3-phosphate (R01068, EC 4.1.2.13). Catalysed by fructose-bisphosphate aldolase, class II: CNBB5380, CNBC5390.

Further reactions:
  L-Aspartate 4-semialdehyde => (2S,4S)-4-Hydroxy-2,3,4,5-tetrahydrodipicolinate. L-Aspartate 4-semialdehyde + Pyruvate <=> (2S,4S)-4-Hydroxy-2,3,4,5-tetrahydrodipicolinate + H2O (R10147, EC 4.3.3.7). Catalysed by 4-hydroxy-tetrahydrodipicolinate synthase: CNBJ0860.
  L-Threonine => 2-Oxobutanoate. L-Threonine <=> 2-Oxobutanoate + Ammonia (R00996, EC 4.3.1.19). Catalysed by threonine dehydratase: CNBK2110; L-serine/L-threonine ammonia-lyase: CNBE2390, CNBK3250.
  L-Methionine => S-Adenosyl-L-methionine. Orthophosphate + Diphosphate + S-Adenosyl-L-methionine <=> ATP + L-Methionine + H2O (R00177, EC 2.5.1.6). Catalysed by S-adenosylmethionine synthetase: CNBA3860, CNBB3480.
  L-Arginine => L-Ornithine + Urea. L-Arginine + H2O <=> L-Ornithine + Urea (R00551, EC 3.5.3.1). Catalysed by arginase: CNBG4230.
  D-erythro-3-Methylmalate => 2-Oxobutanoate. 2-Oxobutanoate + CO2 + NADH + H+ <=> D-erythro-3-Methylmalate + NAD+ (R00994, EC 1.1.1.85). Catalysed by 3-isopropylmalate dehydrogenase: CNBA4140.
  Phenylpyruvate => L-Phenylalanine. L-Phenylalanine + 2-Oxoglutarate <=> Phenylpyruvate + L-Glutamate (R00694, EC 2.6.1.1, 2.6.1.5, 2.6.1.57, 2.6.1.9). Catalysed by histidinol-phosphate aminotransferase: CNBB2670; aromatic amino acid aminotransferase I / 2-aminoadipate transaminase: CNBB2510, CNBB2710, CNBF0280; aspartate aminotransferase, mitochondrial: CNBE1690, CNBM0360, CNBM0840.
  O-Acetyl-L-serine + Hydrogen sulfide => L-Cysteine. O-Acetyl-L-serine + Hydrogen sulfide <=> L-Cysteine + Acetate (R00897, EC 2.5.1.47). Catalysed by cysteine synthase: CNBI0940, CNBL2560.
  D-Ribose 5-phosphate => 5-Phospho-alpha-D-ribose 1-diphosphate. ATP + D-Ribose 5-phosphate <=> AMP + 5-Phospho-alpha-D-ribose 1-diphosphate (R01049, EC 2.7.6.1). Catalysed by ribose-phosphate pyrophosphokinase: CNBG2320, CNBL0310.
  Pyruvate => Oxaloacetate. ATP + Pyruvate + HCO3- <=> ADP + Orthophosphate + Oxaloacetate (R00344, EC 6.4.1.1). Catalysed by pyruvate carboxylase: CNBF4030.
  3-Methyl-2-oxobutanoic acid => alpha-Isopropylmalate. alpha-Isopropylmalate + CoA <=> Acetyl-CoA + 3-Methyl-2-oxobutanoic acid + H2O (R01213, EC 2.3.3.13). Catalysed by 2-isopropylmalate synthase: CNBL1460.
  alpha-Isopropylmalate => (2R,3S)-3-Isopropylmalate. (2R,3S)-3-Isopropylmalate <=> alpha-Isopropylmalate (R10170, EC 4.2.1.33). Catalysed by 3-isopropylmalate dehydratase: CNBA2130.
  (2R,3S)-3-Isopropylmalate => 4-Methyl-2-oxopentanoate. (2R,3S)-3-Isopropylmalate + NAD+ <=> 4-Methyl-2-oxopentanoate + CO2 + NADH + H+ (R10052, EC 1.1.1.85). Catalysed by 3-isopropylmalate dehydrogenase: CNBA4140.
  L-Aspartate <=> Oxaloacetate. L-Aspartate + 2-Oxoglutarate <=> Oxaloacetate + L-Glutamate (R00355, EC 2.6.1.1). Catalysed by aspartate aminotransferase, mitochondrial: CNBE1690, CNBM0360, CNBM0840.
  L-Aspartate => L-Asparagine. ATP + L-Aspartate + L-Glutamine + H2O <=> AMP + Diphosphate + L-Asparagine + L-Glutamate (R00578, EC 6.3.5.4). Catalysed by asparagine synthase (glutamine-hydrolysing): CNBL0870.
  L-Glutamate => L-Glutamine. ATP + L-Glutamate + Ammonia <=> ADP + Orthophosphate + L-Glutamine (R00253, EC 6.3.1.2). Catalysed by glutamine synthetase: CNBA4200, CNBA6680.
  L-Threonine <=> Glycine. L-Threonine <=> Glycine + Acetaldehyde (R00751, EC 4.1.2.48). Catalysed by threonine aldolase: CNBC2500.
  Glycine <=> L-Serine. 5,10-Methylenetetrahydrofolate + Glycine + H2O <=> Tetrahydrofolate + L-Serine (R00945, EC 2.1.2.1). Catalysed by glycine hydroxymethyltransferase: CNBJ3100.
  L-Serine => Pyruvate. L-Serine <=> Pyruvate + Ammonia (R00220, EC 4.3.1.17, 4.3.1.19). Catalysed by threonine dehydratase: CNBK2110; L-serine/L-threonine ammonia-lyase: CNBE2390, CNBK3250.
  L-2-Aminoadipate => L-2-Aminoadipate 6-semialdehyde. L-2-Aminoadipate 6-semialdehyde + NADP+ + AMP + Diphosphate <=> L-2-Aminoadipate + NADPH + H+ + ATP (R11679, EC 1.2.1.95). Catalysed by L-2-aminoadipate reductase: CNBG4570.
  2-Oxoglutarate <=> L-Glutamate. L-Alanine + 2-Oxoglutarate <=> Pyruvate + L-Glutamate (R00258, EC 2.6.1.2). Catalysed by alanine transaminase: CNBG3290.
  (S)-1-Pyrroline-5-carboxylate => L-Proline. L-Proline + NAD+ <=> (S)-1-Pyrroline-5-carboxylate + NADH + H+ (R01248, EC 1.5.1.2). Catalysed by pyrroline-5-carboxylate reductase: CNBF3820.
  O-Phospho-L-serine => L-Cysteine. O-Phospho-L-serine + Hydrogen sulfide <=> L-Cysteine + Orthophosphate (R07274, EC 2.5.1.47). Catalysed by cysteine synthase: CNBI0940, CNBL2560.
  L-Histidinol => L-Histidine. L-Histidinol + 2 NAD+ + H2O <=> L-Histidine + 2 NADH + 2 H+ (R01158, EC 1.1.1.23). Catalysed by phosphoribosyl-ATP pyrophosphohydrolase / phosphoribosyl-AMP cyclohydrolase / histidinol dehydrogenase: CNBD0280.
  L-Leucine <=> 4-Methyl-2-oxopentanoate. L-Leucine + 2-Oxoglutarate <=> 4-Methyl-2-oxopentanoate + L-Glutamate (R01090, EC 2.6.1.42). Catalysed by branched-chain amino acid aminotransferase: CNBL3080, CNBN0970.

Other genes on the map:
  CNBJ0620: hypothetical protein [K00264; EC 1.4.1.14]

The pathway described above: Biosynthesis of amino acids - Cryptococcus deneoformans B-3501A
KEGG pathway cnb01230
Class: Pathway map

This map presents a modular architecture of the biosynthesis pathways of twenty amino acids, which may be viewed as consisting of the core part and its extensions. The core part is the KEGG module for conversion of three-carbon compounds from glyceraldehyde-3P to pyruvate, together with the pathways around serine and glycine. This KEGG module is the most conserved one in the KEGG MODULE database and is found in almost all the completely sequenced genomes. The extensions are the pathways containing the reaction modules RM001, RM033, RM032, and RM002 for biosynthesis of branched-chain amino acids (left) and basic amino acids (bottom), and the pathways for biosynthesis of histidine and aromatic amino acids (top right). It is interesting to note that the so-called essential amino acids that cannot be synthesized in human and other organisms generally appear in these extensions. Furthermore, the bottom extension of basic amino acids appears to be most divergent containing multiple pathways for lysine biosynthesis and multiple gene sets for arginine biosynthesis.

Modules complete in this genome:
  Valine/isoleucine biosynthesis, pyruvate => valine / 2-oxobutanoate => isoleucine (M00019)
  Shikimate pathway, phosphoenolpyruvate + erythrose-4P => chorismate (M00022)
  Tryptophan biosynthesis, chorismate => tryptophan (M00023)
  Tyrosine biosynthesis, chorismate => HPP => tyrosine (M00025)
  Histidine biosynthesis, PRPP => histidine (M00026)
  Ornithine biosynthesis, glutamate => ornithine (M00028)
  Lysine biosynthesis, AAA pathway, 2-oxoglutarate => 2-aminoadipate => lysine (M00030)
  Cysteine biosynthesis, homocysteine + serine => cysteine (M00338)
  Citrate cycle, first carbon oxidation, oxaloacetate => 2-oxoglutarate (M00010)
  Glycolysis, core module involving three-carbon compounds (M00002)
  PRPP biosynthesis, ribose-5P => PRPP (M00005)
  Lysine biosynthesis, 2-oxoglutarate => 2-oxoadipate (M00433)
  Pentose phosphate pathway, non-oxidative phase, fructose-6P => ribose-5P (M00007)
  Proline biosynthesis, glutamate => proline (M00015)
  Threonine biosynthesis, aspartate => homoserine => threonine (M00018)
  Isoleucine biosynthesis, threonine => 2-oxobutanoate => isoleucine (M00570)
  Leucine biosynthesis, 2-oxoisovalerate => 2-oxoisocaproate (M00432)
  Arginine biosynthesis, ornithine => arginine (M00844)
